One subsystem of Generated by homology with MetaCyc database (JunGeng/Microbiota-D3), a genome-scale metabolic model of Ruminococcus champanellensis 18P13 = JCM 17042: 3 reactions and 5 genes.

- 5-phospho-beta-D-ribosylamine + ATP + glycine => N1-(5-phospho-beta-D-ribosyl)glycinamide + ADP + H+ + phosphate in the system. phosphoribosylaminemdashglycine ligase;phosphoribosylglycinamidine synthetase;phosphoribosylglycinamide ligase (EC 6.3.4.13), encoded by purN or purD.
- 2-(formamido)-N1-(5-phospho-beta-D-ribosyl)acetamidine + ATP => 5-amino-1-(5-phospho-beta-D-ribosyl)imidazole + ADP + H+ + phosphate in the system. phosphoribosylformylglycinamidine cyclo-ligase;phosphoribosylformylglycinamide cyclo-ligase;phosphoribosylaminoimidazole synthetase (EC 6.3.3.1), encoded by purM or purN or purD.
- 5-phospho-beta-D-ribosylamine + L-glutamate + diphosphate <=> L-glutamine + 5-phospho-alpha-D-ribose 1-diphosphate + H2O in the system. amidophosphoribosyltransferase;phosphoribosylpyrophosphate amidotransferase (EC 2.4.2.14), encoded by RUM_RS09035 or purF.

Genes: purN, purD, purM, RUM_RS09035, purF

Subsystem: superpathway of 5-aminoimidazole ribonucleotide biosynthesis